Pathway: Biosynthesis of cofactors - Bacillus anthracis H9401 (part 2 of 2)
KEGG pathway bax01240
Organism: Bacillus anthracis H9401 (Prokaryotes > Bacteria > Bacilli > Bacillus)
Projected from a reference pathway through KEGG orthologs, so not all of it need apply to this organism.

Molybdenum cofactor biosynthesis, GTP => molybdenum cofactor (module M00880, complete in this genome):
Step 3: Precursor Z => Molybdopterin. Precursor Z + 2 Thiocarboxy-[sulfur-carrier protein] <=> Molybdopterin + 2 Sulfur-carrier protein (R09395, EC 2.8.1.12). Catalysed by molybdopterin synthase catalytic subunit: H9401_2029, H9401_3443, H9401_4747.
Step 4: Molybdopterin => Adenylated molybdopterin. ATP + Molybdopterin <=> Diphosphate + Adenylated molybdopterin (R09726, EC 2.7.7.75). Catalysed by molybdopterin adenylyltransferase: H9401_4792.
Step 5: Adenylated molybdopterin => Molybdoenzyme molybdenum cofactor. Adenylated molybdopterin + Molybdate <=> Molybdoenzyme molybdenum cofactor + AMP + H2O (R09735, EC 2.10.1.1). Catalysed by molybdopterin molybdotransferase: H9401_2028, H9401_3444, H9401_4749.

Adenine ribonucleotide biosynthesis, IMP => ADP,ATP (module M00049, complete in this genome):
Step 1: IMP => N6-(1,2-Dicarboxyethyl)-AMP. GTP + IMP + L-Aspartate <=> GDP + Orthophosphate + N6-(1,2-Dicarboxyethyl)-AMP (R01135, EC 6.3.4.4). Catalysed by adenylosuccinate synthase: H9401_5459.
Step 2: N6-(1,2-Dicarboxyethyl)-AMP => AMP. N6-(1,2-Dicarboxyethyl)-AMP <=> Fumarate + AMP (R01083, EC 4.3.2.2). Catalysed by adenylosuccinate lyase: H9401_0267.
Step 3: AMP => ADP. ATP + AMP <=> 2 ADP (R00127, EC 2.7.4.3). Catalysed by adenylate kinase: H9401_0124.
Step 4: ADP => ATP. ATP + NDP <=> ADP + Nucleoside triphosphate (R00331, EC 2.7.4.6). Catalysed by nucleoside-diphosphate kinase: H9401_1445.

C1-unit interconversion, prokaryotes (module M00140, complete in this genome):
Step 1: Tetrahydrofolate => 5,10-Methylenetetrahydrofolate. 5,10-Methylenetetrahydrofolate + Glycine + H2O <=> Tetrahydrofolate + L-Serine (R00945, EC 2.1.2.1). Catalysed by glycine hydroxymethyltransferase: H9401_5302.
Step 2: 5,10-Methylenetetrahydrofolate <=> 5,10-Methenyltetrahydrofolate. 5,10-Methylenetetrahydrofolate + NADP+ <=> 5,10-Methenyltetrahydrofolate + NADPH (R01220, EC 1.5.1.5). Catalysed by methylenetetrahydrofolate dehydrogenase (NADP+) / methenyltetrahydrofolate cyclohydrolase: H9401_4199.
Step 3: 5,10-Methenyltetrahydrofolate <=> 10-Formyltetrahydrofolate. 5,10-Methenyltetrahydrofolate + H2O <=> 10-Formyltetrahydrofolate + H+ (R01655, EC 3.5.4.9). Catalysed by methylenetetrahydrofolate dehydrogenase (NADP+) / methenyltetrahydrofolate cyclohydrolase: H9401_4199.
Step 4: 10-Formyltetrahydrofolate => Tetrahydrofolate. Tetrahydrofolate + Formate + ATP <=> ADP + Orthophosphate + 10-Formyltetrahydrofolate (R00943, EC 6.3.4.3). Catalysed by formate--tetrahydrofolate ligase: H9401_2000.

Lipoic acid biosynthesis, animals and bacteria, octanoyl-ACP => dihydrolipoyl-H => dihydrolipoyl-E2 (module M00883, complete in this genome):
Step 1: Octanoyl-[acp] => [Glycine cleavage system H]-N6-octanoyl-L-lysine. Octanoyl-[acp] + Glycine cleavage system H <=> [Glycine cleavage system H]-N6-octanoyl-L-lysine + Acyl-carrier protein (R12428, EC 2.3.1.181). Catalysed by lipoyl(octanoyl) transferase: H9401_4225.
Step 2: [Glycine cleavage system H]-N6-octanoyl-L-lysine => Dihydrolipoylprotein. [Glycine cleavage system H]-N6-octanoyl-L-lysine + [Fe-S] cluster scaffold protein carrying a [4Fe-4S]2+ cluster + 2 S-Adenosyl-L-methionine + 2 Reduced [2Fe-2S] ferredoxin + 8 H+ <=> Dihydrolipoylprotein + [Fe-S] cluster scaffold protein + 2 Hydrogen sulfide + 4 Fe2+ + 2 L-Methionine + 2 5'-Deoxyadenosine + 2 Oxidized [2Fe-2S] ferredoxin (R12424, EC 2.8.1.8). Catalysed by lipoyl synthase: H9401_4969.
Step 3: Dihydrolipoylprotein => Enzyme N6-(dihydrolipoyl)lysine. Dihydrolipoylprotein + Lipoyl-carrier protein E2 <=> Glycine cleavage system H + Enzyme N6-(dihydrolipoyl)lysine (R12432, EC 2.3.1.204). Catalysed by lipoyl-[GcvH]:protein N-lipoyltransferase: H9401_5377.

Heme biosynthesis, plants and bacteria, glutamate => heme (module M00121, partly present):
Step 1: L-Glutamate => L-Glutamyl-tRNA(Glu). tRNA(Glu) + L-Glutamate + ATP <=> L-Glutamyl-tRNA(Glu) + Diphosphate + AMP (R05578, EC 6.1.1.24). Catalysed by nondiscriminating glutamyl-tRNA synthetase: H9401_0081.
Step 2: L-Glutamyl-tRNA(Glu) => (S)-4-Amino-5-oxopentanoate. Reaction R04109 (H9401_4486), as in step 1 of module M00926.
Step 3: (S)-4-Amino-5-oxopentanoate => 5-Aminolevulinate. Reaction R02272 (H9401_0504, H9401_4480), as in step 2 of module M00926.
Step 4: 5-Aminolevulinate => Porphobilinogen. Reaction R00036 (H9401_4481), as in step 3 of module M00926.
Step 5: Porphobilinogen => Hydroxymethylbilane. Reaction R00084 (H9401_4483), as in step 4 of module M00926.
Step 6: Hydroxymethylbilane => Uroporphyrinogen III. Reaction R03165 (H9401_4482, H9401_2036), as in step 5 of module M00926.
Step 7: Uroporphyrinogen III => Coproporphyrinogen III. Reaction R03197 (H9401_1011), as in step 6 of module M00926.
Step 8: Coproporphyrinogen III => Protoporphyrinogen IX. Coproporphyrinogen III + 2 S-Adenosyl-L-methionine <=> Protoporphyrinogen IX + 2 CO2 + 2 L-Methionine + 2 5'-Deoxyadenosine (R06895, EC 1.3.98.3). Catalysed by oxygen-independent coproporphyrinogen III oxidase: H9401_0833, H9401_4333.
Step 9: Protoporphyrinogen IX => Protoporphyrin. Protoporphyrinogen IX + 3 Oxygen <=> Protoporphyrin + 3 Hydrogen peroxide (R03222, EC 1.3.3.4). Catalysed by protoporphyrinogen/coproporphyrinogen III oxidase: H9401_1013, H9401_2298.
Step 10: Protoporphyrin => Heme. Protoporphyrin + Fe2+ <=> Heme + 2 H+ (R00310, EC 4.98.1.1). Catalysed by protoporphyrin/coproporphyrin ferrochelatase: H9401_1012, H9401_1092.

Thiamine biosynthesis, prokaryotes, AIR (+ DXP/glycine) => TMP/TPP (module M00895, partly present):
Step 1: Sulfur-carrier protein => Adenylyl-[sulfur-carrier protein]. Sulfur-carrier protein + ATP <=> Adenylyl-[sulfur-carrier protein] + Diphosphate (R07459, EC 2.7.7.73). Catalysed by sulfur carrier protein ThiS adenylyltransferase: H9401_0702.
Step 2: Adenylyl-[sulfur-carrier protein] => Thiocarboxy-[sulfur-carrier protein]. [Enzyme]-S-sulfanylcysteine + Adenylyl-[sulfur-carrier protein] + Reduced acceptor <=> AMP + Thiocarboxy-[sulfur-carrier protein] + [Enzyme]-cysteine + Acceptor (R07461, EC 2.8.1.4). Catalysed by tRNA uracil 4-sulfurtransferase: H9401_4674.
Step 3: New starting compound: Glycine => Iminoglycine. Glycine + Oxygen <=> Iminoglycine + Hydrogen peroxide (R07463, EC 1.4.3.19). Catalysed by glycine oxidase: H9401_0699.
Step 4: 1-Deoxy-D-xylulose 5-phosphate + Iminoglycine + Thiocarboxy-[sulfur-carrier protein] => 2-[(2R,5Z)-2-Carboxy-4-methylthiazol-5(2H)-ylidene]ethyl phosphate. 1-Deoxy-D-xylulose 5-phosphate + Iminoglycine + Thiocarboxy-[sulfur-carrier protein] <=> 2-[(2R,5Z)-2-Carboxy-4-methylthiazol-5(2H)-ylidene]ethyl phosphate + Sulfur-carrier protein + 2 H2O (R10247, EC 2.8.1.10). Catalysed by thiazole synthase: H9401_0701.
Step 5: 2-[(2R,5Z)-2-Carboxy-4-methylthiazol-5(2H)-ylidene]ethyl phosphate <=> 2-(2-Carboxy-4-methylthiazol-5-yl)ethyl phosphate (R09977, EC 5.3.99.10). Catalysed by thiazole tautomerase (transcriptional regulator TenI): H9401_0698.
Step 6: New starting compound: Aminoimidazole ribotide => 4-Amino-2-methyl-5-(phosphooxymethyl)pyrimidine. Aminoimidazole ribotide + S-Adenosyl-L-methionine <=> 4-Amino-2-methyl-5-(phosphooxymethyl)pyrimidine + 5'-Deoxyadenosine + L-Methionine + Formate + CO (R03472, EC 4.1.99.17). Catalysed by phosphomethylpyrimidine synthase: H9401_5209.
Step 7: 4-Amino-2-methyl-5-(phosphooxymethyl)pyrimidine => 4-Amino-5-hydroxymethyl-2-methylpyrimidine diphosphate. ATP + 4-Amino-2-methyl-5-(phosphooxymethyl)pyrimidine <=> ADP + 4-Amino-5-hydroxymethyl-2-methylpyrimidine diphosphate (R04509, EC 2.7.4.7). Catalysed by hydroxymethylpyrimidine/phosphomethylpyrimidine kinase: H9401_0703.
Step 8: 4-Amino-5-hydroxymethyl-2-methylpyrimidine diphosphate + 2-(2-Carboxy-4-methylthiazol-5-yl)ethyl phosphate => Thiamin monophosphate. 4-Amino-5-hydroxymethyl-2-methylpyrimidine diphosphate + 2-(2-Carboxy-4-methylthiazol-5-yl)ethyl phosphate <=> Thiamin monophosphate + Diphosphate + CO2 (R10712, EC 2.5.1.3). Catalysed by thiamine-phosphate pyrophosphorylase: H9401_0356.
Step 9: Thiamin monophosphate => Thiamin diphosphate. Reaction R00617. No gene is listed for this step.

De novo pyrimidine biosynthesis, glutamine (+ PRPP) => UMP (module M00051, partly present):
Step 1: L-Glutamine => Carbamoyl phosphate. 2 ATP + L-Glutamine + HCO3- + H2O <=> 2 ADP + Orthophosphate + L-Glutamate + Carbamoyl phosphate (R00575, EC 6.3.5.5). Catalysed by carbamoyl-phosphate synthase large subunit: H9401_3836; carbamoyl-phosphate synthase small subunit: H9401_3837.
Step 2: Carbamoyl phosphate => N-Carbamoyl-L-aspartate. Carbamoyl phosphate + L-Aspartate <=> Orthophosphate + N-Carbamoyl-L-aspartate (R01397, EC 2.1.3.2). Catalysed by aspartate carbamoyltransferase catalytic subunit: H9401_3839.
Step 3: N-Carbamoyl-L-aspartate => (S)-Dihydroorotate. (S)-Dihydroorotate + H2O <=> N-Carbamoyl-L-aspartate (R01993, EC 3.5.2.3). Catalysed by dihydroorotase: H9401_3838, H9401_4871.
Step 4: (S)-Dihydroorotate => Orotate. (S)-Dihydroorotate + NAD+ <=> Orotate + H+ + NADH (R01869, EC 1.3.1.14). Catalysed by dihydroorotate dehydrogenase electron transfer subunit: H9401_3835; dihydroorotate dehydrogenase (NAD+) catalytic subunit: H9401_3834.
Step 5: Orotate + 5-Phospho-alpha-D-ribose 1-diphosphate => Orotidine 5'-phosphate. Orotidine 5'-phosphate + Diphosphate <=> Orotate + 5-Phospho-alpha-D-ribose 1-diphosphate (R01870, EC 2.4.2.10). Catalysed by orotate phosphoribosyltransferase: H9401_3832.
Step 6: Orotidine 5'-phosphate => UMP. Orotidine 5'-phosphate <=> UMP + CO2 (R00965, EC 4.1.1.23). Catalysed by orotidine-5'-phosphate decarboxylase: H9401_3833.

NAD biosynthesis, tryptophan => quinolinate => NAD (module M00912, partly present):
Step 1: L-Tryptophan => L-Formylkynurenine. L-Tryptophan + Oxygen <=> L-Formylkynurenine (R00678, EC 1.13.11.11). Catalysed by tryptophan 2,3-dioxygenase: H9401_2622.
Step 2: L-Formylkynurenine => L-Kynurenine. L-Formylkynurenine + H2O <=> Formate + L-Kynurenine (R01959, EC 3.5.1.9). Catalysed by arylformamidase: H9401_2623.
Step 3: L-Kynurenine => 3-Hydroxy-L-kynurenine. Reaction R01960. No gene is listed for this step.
Step 4: 3-Hydroxy-L-kynurenine => 3-Hydroxyanthranilate. 3-Hydroxy-L-kynurenine + H2O <=> 3-Hydroxyanthranilate + L-Alanine (R02668, EC 3.7.1.3). Catalysed by kynureninase: H9401_2624.
Step 5: 3-Hydroxyanthranilate => 2-Amino-3-carboxymuconate semialdehyde. Reaction R02665. No gene is listed for this step.
Step 6: 2-Amino-3-carboxymuconate semialdehyde => Quinolinate. Quinolinate + H2O <=> 2-Amino-3-carboxymuconate semialdehyde (R04293). Non-enzymatic.
Step 7: Quinolinate => Nicotinate D-ribonucleotide. Reaction R03348 (H9401_4447), as in step 3 of module M00115.
Step 8: Nicotinate D-ribonucleotide => Deamino-NAD+. Reaction R03005 (H9401_4349), as in step 4 of module M00115.
Step 9: Deamino-NAD+ => NAD+. Reaction R00189 (H9401_1896), as in step 5 of module M00115.

Further reactions:
- 2-Methoxy-6-all-trans-polyprenyl-1,4-benzoquinol => 5-Methoxy-2-methyl-3-(all-trans-polyprenyl)benzene-1,4-diol. S-Adenosyl-L-methionine + 2-Methoxy-6-all-trans-polyprenyl-1,4-benzoquinol <=> S-Adenosyl-L-homocysteine + 5-Methoxy-2-methyl-3-(all-trans-polyprenyl)benzene-1,4-diol (R09737, EC 2.1.1.201). Catalysed by demethylmenaquinone methyltransferase / 2-methoxy-6-polyprenyl-1,4-benzoquinol methylase: H9401_1443.
- Cob(II)yrinate a,c diamide => Adenosyl cobyrinate a,c diamide. 2 ATP + 2 Cob(II)yrinate a,c diamide + [Reduced NADPH---hemoprotein reductase] <=> 2 Triphosphate + 2 Adenosyl cobyrinate a,c diamide + [Oxidized NADPH---hemoprotein reductase] (R12184, EC 2.5.1.17). Catalysed by cob(I)alamin adenosyltransferase: H9401_1408.
- D-Glucose 1-phosphate => UDP-glucose. UTP + D-Glucose 1-phosphate <=> Diphosphate + UDP-glucose (R00289, EC 2.7.7.9). Catalysed by UTP--glucose-1-phosphate uridylyltransferase: H9401_4918, H9401_5600.
- UDP-glucose => UDP-glucuronate. UDP-glucose + H2O + 2 NAD+ <=> UDP-glucuronate + 2 NADH + 2 H+ (R00286, EC 1.1.1.22). Catalysed by UDPglucose 6-dehydrogenase: H9401_5182, H9401_5601.
- 2-Oxo-3-hydroxy-4-phosphobutanoate <=> O-Phospho-4-hydroxy-L-threonine. O-Phospho-4-hydroxy-L-threonine + 2-Oxoglutarate <=> 2-Oxo-3-hydroxy-4-phosphobutanoate + L-Glutamate (R05085, EC 2.6.1.52). Catalysed by phosphoserine aminotransferase: H9401_3159.
- Thiamin monophosphate => Thiamine. Thiamin monophosphate + H2O <=> Thiamine + Orthophosphate (R02135, EC 3.1.3.1). Catalysed by alkaline phosphatase: H9401_2863, H9401_4363.
- Thiamine => Thiamin diphosphate. ATP + Thiamine <=> AMP + Thiamin diphosphate (R00619, EC 2.7.6.2). Catalysed by thiamine pyrophosphokinase: H9401_3808.
- 3-Aminopropanal => beta-Alanine. 3-Aminopropanal + NAD+ + H2O <=> beta-Alanine + NADH + H+ (R00904, EC 1.2.1.3). Catalysed by aldehyde dehydrogenase (NAD+): H9401_1211, H9401_2700, H9401_3432.
- 8-Amino-7-(carboxyamino)nonanoate => Dethiobiotin. 8-Amino-7-(carboxyamino)nonanoate + ATP <=> Dethiobiotin + ADP + Orthophosphate (R12934, EC 6.3.3.3). Catalysed by dethiobiotin synthetase: H9401_4140.
- [Lipoyl-carrier protein E2]-N6-octanoyl-L-lysine => Enzyme N6-(dihydrolipoyl)lysine. [Lipoyl-carrier protein E2]-N6-octanoyl-L-lysine + [Fe-S] cluster scaffold protein carrying a [4Fe-4S]2+ cluster + 2 S-Adenosyl-L-methionine + 2 Reduced [2Fe-2S] ferredoxin + 8 H+ <=> Enzyme N6-(dihydrolipoyl)lysine + [Fe-S] cluster scaffold protein + 2 Hydrogen sulfide + 4 Fe2+ + 2 L-Methionine + 2 5'-Deoxyadenosine + 2 Oxidized [2Fe-2S] ferredoxin (R12423, EC 2.8.1.8). Catalysed by lipoyl synthase: H9401_4969.
- Fe-coproporphyrin III => Heme. Fe-coproporphyrin III + 2 S-Adenosyl-L-methionine <=> Heme + 2 CO2 + 2 5'-Deoxyadenosine + 2 L-Methionine (R12002, EC 1.3.98.6). Catalysed by AdoMet-dependent heme synthase: H9401_1771.
- D-Ribose 5-phosphate + D-Glyceraldehyde 3-phosphate + L-Glutamine => Pyridoxal phosphate. D-Ribose 5-phosphate + D-Glyceraldehyde 3-phosphate + L-Glutamine <=> Pyridoxal phosphate + L-Glutamate + 3 H2O + Orthophosphate (R10089, EC 4.3.3.6). Catalysed by pyridoxal 5'-phosphate synthase pdxS subunit: H9401_0010; pyridoxal 5'-phosphate synthase pdxT subunit: H9401_0011.
- 4-Amino-4-deoxychorismate => 4-Aminobenzoate. 4-Amino-4-deoxychorismate <=> 4-Aminobenzoate + Pyruvate (R05553, EC 4.1.3.38). Catalysed by 4-amino-4-deoxychorismate lyase: H9401_0066.
- Phylloquinone => Phylloquinol. Phylloquinone + NADH + H+ <=> Phylloquinol + NAD+ (R03816, EC 1.6.5.2). Catalysed by NAD(P)H dehydrogenase (quinone): H9401_3196, H9401_4956.
- Heme => Heme O. Heme + H2O + trans,trans-Farnesyl diphosphate <=> Heme O + Diphosphate (R07411, EC 2.5.1.141). Catalysed by heme o synthase: H9401_3962.
- Heme O => Heme A. Heme O + H2O + 2 Acceptor <=> Heme A + 2 Reduced acceptor (R07412, EC 1.17.99.9). Catalysed by heme a synthase: H9401_3963.
- GTP => 7,8-Dihydroneopterin 3'-triphosphate. GTP + H2O <=> 7,8-Dihydroneopterin 3'-triphosphate + Formate (R00424, EC 3.5.4.16). Catalysed by GTP cyclohydrolase IA: H9401_1441.
- 7,8-Dihydroneopterin 3'-triphosphate => 6-Pyruvoyltetrahydropterin. 7,8-Dihydroneopterin 3'-triphosphate <=> 6-Pyruvoyltetrahydropterin + Triphosphate (R04286, EC 4.2.3.12). Catalysed by 6-pyruvoyltetrahydropterin/6-carboxytetrahydropterin synthase: H9401_1274.
- 4-Methyl-5-(2-phosphooxyethyl)thiazole + 4-Amino-5-hydroxymethyl-2-methylpyrimidine diphosphate => Thiamin monophosphate. 4-Amino-5-hydroxymethyl-2-methylpyrimidine diphosphate + 4-Methyl-5-(2-phosphooxyethyl)thiazole <=> Diphosphate + Thiamin monophosphate (R03223, EC 2.5.1.3). Catalysed by thiamine-phosphate pyrophosphorylase: H9401_0356.
- Menaquinone => Menaquinol. Menaquinone + H+ + NADH <=> Menaquinol + NAD+ (R02964, EC 1.6.5.2). Catalysed by NAD(P)H dehydrogenase (quinone): H9401_3196, H9401_4956.
- NAD+ => NADP+. ATP + NAD+ <=> ADP + NADP+ (R00104, EC 2.7.1.23). Catalysed by NAD+ kinase: H9401_1140, H9401_4669.
- Dihydrofolate <=> Folate. Dihydrofolate + NAD+ <=> Folate + NADH + H+ (R02235, EC 1.5.1.3). Catalysed by dihydrofolate reductase: H9401_2124.
- Folate => Tetrahydrofolate. Tetrahydrofolate + 2 NAD+ <=> Folate + 2 NADH + 2 H+ (R00937, EC 1.5.1.3). Catalysed by dihydrofolate reductase: H9401_2124.
- Tetrahydrofolate <=> THF-L-glutamate. ATP + Tetrahydrofolate + L-Glutamate <=> ADP + Orthophosphate + THF-L-glutamate (R00942, EC 6.3.2.17). Catalysed by dihydrofolate synthase / folylpolyglutamate synthase: H9401_4476.
- Folate => Tetrahydrofolate. Tetrahydrofolate + 2 NADP+ <=> Folate + 2 NADPH + 2 H+ (R00940, EC 1.5.1.3). Catalysed by dihydrofolate reductase: H9401_2124.
- Dihydrofolate <=> Folate. Dihydrofolate + NADP+ <=> Folate + NADPH + H+ (R02236, EC 1.5.1.3). Catalysed by dihydrofolate reductase: H9401_2124.
- Thiamine => 5-(2-Hydroxyethyl)-4-methylthiazole + 4-Amino-5-hydroxymethyl-2-methylpyrimidine. Thiamine + H2O <=> 4-Amino-5-hydroxymethyl-2-methylpyrimidine + 5-(2-Hydroxyethyl)-4-methylthiazole + H+ (R02133, EC 3.5.99.2). Catalysed by thiaminase (transcriptional activator TenA): H9401_0694, H9401_2488.
- 4-Amino-5-hydroxymethyl-2-methylpyrimidine => 4-Amino-2-methyl-5-(phosphooxymethyl)pyrimidine. ATP + 4-Amino-5-hydroxymethyl-2-methylpyrimidine <=> ADP + 4-Amino-2-methyl-5-(phosphooxymethyl)pyrimidine (R03471, EC 2.7.1.49). Catalysed by hydroxymethylpyrimidine/phosphomethylpyrimidine kinase: H9401_0703.
- 5-(2-Hydroxyethyl)-4-methylthiazole => 4-Methyl-5-(2-phosphooxyethyl)thiazole. ATP + 5-(2-Hydroxyethyl)-4-methylthiazole <=> ADP + 4-Methyl-5-(2-phosphooxyethyl)thiazole (R04448, EC 2.7.1.50). Catalysed by hydroxyethylthiazole kinase: H9401_0355.
- Enzyme N6-(dihydrolipoyl)lysine <=> Enzyme N6-(lipoyl)lysine. Enzyme N6-(dihydrolipoyl)lysine + NAD+ <=> Enzyme N6-(lipoyl)lysine + NADH + H+ (R07618, EC 1.8.1.4). Catalysed by dihydrolipoyl dehydrogenase: H9401_2643, H9401_3986, H9401_4181.
- Pyridoxal <=> Pyridoxal phosphate. ATP + Pyridoxal <=> ADP + Pyridoxal phosphate (R00174, EC 2.7.1.35). Catalysed by pyridoxine kinase: H9401_5406.
- L-Methionine => S-Adenosyl-L-methionine. Orthophosphate + Diphosphate + S-Adenosyl-L-methionine <=> ATP + L-Methionine + H2O (R00177, EC 2.5.1.6). Catalysed by S-adenosylmethionine synthetase: H9401_4795.
- Nicotinate => Nicotinate D-ribonucleotide. Nicotinate D-ribonucleotide + Diphosphate + ADP + Orthophosphate <=> Nicotinate + 5-Phospho-alpha-D-ribose 1-diphosphate + ATP + H2O + H+ (R01724, EC 6.3.4.21). Catalysed by nicotinate phosphoribosyltransferase: H9401_0568, H9401_4714.
- Cob(I)alamin => Cobamide coenzyme. ATP + Cob(I)alamin <=> Triphosphate + Cobamide coenzyme (R01492, EC 2.5.1.17). Catalysed by cob(I)alamin adenosyltransferase: H9401_1408.
- Pyridoxine <=> Pyridoxine phosphate. ATP + Pyridoxine <=> ADP + Pyridoxine phosphate (R01909, EC 2.7.1.35). Catalysed by pyridoxine kinase: H9401_5406.
- 3-(4-Hydroxyphenyl)pyruvate => Homogentisate. 3-(4-Hydroxyphenyl)pyruvate + Oxygen <=> Homogentisate + CO2 (R02521, EC 1.13.11.27). Catalysed by 4-hydroxyphenylpyruvate dioxygenase: H9401_0227.
- L-Cysteine => [Enzyme]-S-sulfanylcysteine. [Enzyme]-cysteine + L-Cysteine <=> [Enzyme]-S-sulfanylcysteine + L-Alanine (R07460, EC 2.8.1.7). Catalysed by cysteine desulfurase: H9401_4414, H9401_4449, H9401_4675.
- Octanoic acid => [Lipoyl-carrier protein E2]-N6-octanoyl-L-lysine. ATP + Octanoic acid + Lipoyl-carrier protein E2 <=> [Lipoyl-carrier protein E2]-N6-octanoyl-L-lysine + AMP + Diphosphate (R12429, EC 6.3.1.20). Catalysed by lipoate---protein ligase: H9401_1029.
- 7,8-Dihydrobiopterin => Tetrahydrobiopterin. Tetrahydrobiopterin + NADP+ <=> 7,8-Dihydrobiopterin + NADPH + H+ (R11765, EC 1.5.1.3). Catalysed by dihydrofolate reductase: H9401_2124.
- THF-polyglutamate <=> THF-polyglutamate. ATP + THF-polyglutamate(n) + L-Glutamate <=> ADP + Orthophosphate + THF-polyglutamate(n+1) (R04241, EC 6.3.2.17). Catalysed by dihydrofolate synthase / folylpolyglutamate synthase: H9401_4476.

Modules complete in this genome:
- Riboflavin biosynthesis, plants and bacteria, GTP => riboflavin/FMN/FAD (M00125)
- Tetrahydrofolate biosynthesis, GTP => THF (M00126)
- Adenine ribonucleotide biosynthesis, IMP => ADP,ATP (M00049)
- Pyrimidine ribonucleotide biosynthesis, UMP => UDP/UTP,CDP/CTP (M00052)
- C1-unit interconversion, prokaryotes (M00140)
- NAD biosynthesis, aspartate => quinolinate => NAD (M00115)
- Menaquinone biosynthesis, chorismate (+ polyprenyl-PP) => menaquinol (M00116)
- Pantothenate biosynthesis, valine/L-aspartate => pantothenate (M00119)
- Coenzyme A biosynthesis, pantothenate => CoA (M00120)
- Biotin biosynthesis, pimeloyl-ACP/CoA => biotin (M00123)
- Pimeloyl-ACP biosynthesis, BioC-BioH pathway, malonyl-ACP => pimeloyl-ACP (M00572)
- Siroheme biosynthesis, glutamyl-tRNA => siroheme (M00846)
- Lipoic acid biosynthesis, animals and bacteria, octanoyl-ACP => dihydrolipoyl-H => dihydrolipoyl-E2 (M00883)
- Molybdenum cofactor biosynthesis, GTP => molybdenum cofactor (M00880)
- Heme biosynthesis, bacteria, glutamyl-tRNA => coproporphyrin III => heme (M00926)
- Pyridoxal phosphate biosynthesis, R5P + glyceraldehyde-3P + glutamine => pyridoxal-P (M00916)
